One subsystem of AGORA2 Stenotrophomonas maltophilia PML168, a genome-scale metabolic model of Stenotrophomonas maltophilia PML168, version 2.01: 4 reactions and 6 genes.

1. 7alpha,12alpha-dihydroxy-3-oxochol-4-enoate hydro-lyase
   7alpha,12alpha-Dihydroxy-3-oxochol-4-enoate <=> Water + 12alpha-Hydroxy-3-oxochola-4,6-dienoate  (cytosol)
   Genes: WP_019183336.1

2. Glycodeoxycholate hydrolysis by bile salt hydrolase (EC 3.5.1.24), periplasmatic
   Glycodeoxycholic Acid + Water => deoxycholic acid + Glycine + proton  (periplasm)

3. rxn03289
   3alpha,7alpha,12alpha,24-Tetrahydroxy-5beta-cholestanoyl-CoA + Nicotinamide adenine dinucleotide <=> 3alpha,7alpha,12alpha-trihydroxy-24-oxo-5beta-cholestan-26-oyl-CoA(4-) + proton + Nicotinamide adenine dinucleotide - reduced  (cytosol)
   Genes: BN96_RS05505 or BN96_RS03605 or BN96_RS03010 or WP_019183457.1 or WP_019183091.1

4. Taurodeoxycholate hydrolysis by bile salt hydrolase (EC 3.5.1.24), periplasmatic
   Water + Taurodeoxycholic acid => deoxycholic acid + Taurine  (periplasm)

Subsystem: Bile acid metabolism